# Metabolic pathways - Stenotrophomonas maltophilia R551-3 (part 7 of 7)
KEGG pathway smt01100
Organism: Stenotrophomonas maltophilia R551-3 (Prokaryotes > Bacteria > other Gammaproteobacteria > Stenotrophomonas)
Genes are placed on KEGG's reference pathway by orthology. The organism may not use every step.

Further reactions
* 3,4-Dihydroxymandelaldehyde <=> 3,4-Dihydroxyphenylethyleneglycol. 3,4-Dihydroxyphenylethyleneglycol + NAD+ <=> 3,4-Dihydroxymandelaldehyde + NADH + H+ (R04880, EC 1.1.1.1). Catalysed by S-(hydroxymethyl)glutathione dehydrogenase / alcohol dehydrogenase: Smal_3387; alcohol dehydrogenase, propanol-preferring: Smal_0028.
* Creatinine <=> N-Methylhydantoin. Creatinine + H2O <=> N-Methylhydantoin + Ammonia (R02922, EC 3.5.4.21). Catalysed by cytosine/creatinine deaminase: Smal_3461.
* L-Glutamate 5-semialdehyde <=> L-Glutamate. L-Glutamate 5-semialdehyde + NAD+ + H2O <=> L-Glutamate + NADH + H+ (R00245, EC 1.2.1.88). Catalysed by RHH-type transcriptional regulator, proline utilization regulon repressor / proline dehydrogenase / delta 1-pyrroline-5-carboxylate dehydrogenase: Smal_0308.
* 3'-Phosphoadenylyl sulfate <=> Adenylyl sulfate. 3'-Phosphoadenylyl sulfate + H2O <=> Adenylyl sulfate + Orthophosphate (R00508, EC 3.1.3.7). Catalysed by 3'(2'), 5'-bisphosphate nucleotidase: Smal_3079.
* sn-Glycerol 3-phosphate <=> Glycerone phosphate. sn-Glycerol 3-phosphate + NAD+ <=> Glycerone phosphate + NADH + H+ (R00842, EC 1.1.1.94). Catalysed by glycerol-3-phosphate dehydrogenase (NAD(P)+): Smal_0136.
* sn-Glycerol 3-phosphate <=> Glycerone phosphate. sn-Glycerol 3-phosphate + NADP+ <=> Glycerone phosphate + NADPH + H+ (R00844, EC 1.1.1.94). Catalysed by glycerol-3-phosphate dehydrogenase (NAD(P)+): Smal_0136.
* sn-Glycerol 3-phosphate <=> Glycerol. ATP + Glycerol <=> ADP + sn-Glycerol 3-phosphate (R00847, EC 2.7.1.30). Catalysed by glycerol kinase: Smal_3525.
* sn-Glycerol 3-phosphate <=> Glycerone phosphate. sn-Glycerol 3-phosphate + FAD <=> Glycerone phosphate + FADH2 (R00848, EC 1.1.5.3). Catalysed by glycerol-3-phosphate dehydrogenase: Smal_3524.
* 1-Organyl-2-lyso-sn-glycero-3-phosphocholine <=> 1-Radyl-2-acyl-sn-glycero-3-phosphocholine. 1-Radyl-2-acyl-sn-glycero-3-phosphocholine + H2O <=> 1-Organyl-2-lyso-sn-glycero-3-phosphocholine + Carboxylate (R07387, EC 3.1.1.4). Catalysed by phospholipase A1/A2: Smal_2651.
* 1,2-Diacyl-sn-glycerol <=> Phosphatidate. ATP + 1,2-Diacyl-sn-glycerol <=> ADP + Phosphatidate (R02240, EC 2.7.1.107). Catalysed by diacylglycerol kinase (ATP): Smal_0655, Smal_2262.
* N-Acetyl-D-glucosamine 6-phosphate <=> D-Glucosamine 6-phosphate. N-Acetyl-D-glucosamine 6-phosphate + H2O <=> D-Glucosamine 6-phosphate + Acetate (R02059, EC 3.5.1.25). Catalysed by N-acetylglucosamine-6-phosphate deacetylase: Smal_3421, Smal_3819.
* 3-(Methylthio)propanoate <=> 1,2-Dihydroxy-5-(methylthio)pent-1-en-3-one. 1,2-Dihydroxy-5-(methylthio)pent-1-en-3-one + Oxygen <=> 3-(Methylthio)propanoate + Formate + CO (R07363, EC 1.13.11.53). Catalysed by 1,2-dihydroxy-3-keto-5-methylthiopentene dioxygenase: Smal_1781.
* Phytic acid <=> D-myo-Inositol 1,2,4,5,6-pentakisphosphate. Phytic acid + H2O <=> D-myo-Inositol 1,2,4,5,6-pentakisphosphate + Orthophosphate (R03371, EC 3.1.3.8). Catalysed by 3-phytase: Smal_1558.
* Globotriaosylceramide <=> Globoside. H2O + Globoside <=> N-Acetyl-D-galactosamine + Globotriaosylceramide (R05963, EC 3.2.1.52). Catalysed by hexosaminidase: Smal_3427.
* GM3 <=> GM2. GM2 + H2O <=> GM3 + N-Acetyl-D-galactosamine (R06004, EC 3.2.1.52). Catalysed by hexosaminidase: Smal_3427.
* CDP-diacylglycerol <=> Phosphatidylglycerophosphate. CDP-diacylglycerol + sn-Glycerol 3-phosphate <=> CMP + Phosphatidylglycerophosphate (R01801, EC 2.7.8.5). Catalysed by CDP-diacylglycerol---glycerol-3-phosphate 3-phosphatidyltransferase: Smal_1404.
* Cardiolipin <=> Phosphatidylglycerol. 2 Phosphatidylglycerol <=> Cardiolipin + Glycerol (R07390, EC 2.7.8.-). Catalysed by cardiolipin synthase A/B: Smal_0012, Smal_3949.
* Cardiolipin <=> Phosphatidylglycerol. Phosphatidylglycerol + Phosphatidylethanolamine <=> Cardiolipin + Ethanolamine (R11062, EC 2.7.8.-). Catalysed by cardiolipin synthase C: Smal_2951.
* D-Glucose 6-phosphate <=> D-Glucose. ATP + D-Glucose <=> ADP + D-Glucose 6-phosphate (R00299, EC 2.7.1.2). Catalysed by glucokinase: Smal_1530, Smal_1766, Smal_3425.
* D-Glucose 6-phosphate <=> D-Fructose 6-phosphate (R00771, EC 5.3.1.9). Catalysed by glucose-6-phosphate isomerase: Smal_1521.
* Lactosylceramide sulfate <=> Gangliotriaosylceramide-II3 sulfate. Gangliotriaosylceramide-II3 sulfate + H2O <=> Lactosylceramide sulfate + N-Acetyl-D-galactosamine (R12963, EC 3.2.1.52). Catalysed by hexosaminidase: Smal_3427.
* Glutathione <=> Cys-Gly. Glutathione + H2O <=> Cys-Gly + L-Glutamate (R00494, EC 3.4.19.13). Catalysed by gamma-glutamyltranspeptidase / glutathione hydrolase: Smal_1553, Smal_3327.
* Cys-Gly <=> Glycine + L-Cysteine. Cys-Gly + H2O <=> L-Cysteine + Glycine (R00899, EC 3.4.11.1). Catalysed by leucyl aminopeptidase: Smal_0261, Smal_0536.
* Glutathione <=> (5-L-Glutamyl)-L-amino acid. Glutathione + L-Amino acid <=> Cys-Gly + (5-L-Glutamyl)-L-amino acid (R01262, EC 2.3.2.2). Catalysed by gamma-glutamyltranspeptidase / glutathione hydrolase: Smal_1553, Smal_3327.
* Glutathione <=> R-S-Glutathione. RX + Glutathione <=> Halide + R-S-Glutathione (R03522, EC 2.5.1.18). Catalysed by glutathione S-transferase: Smal_0795, Smal_1358, Smal_1626, Smal_2641, Smal_2653, Smal_3147, Smal_3560, Smal_3602, Smal_4025.
* R-S-Glutathione <=> R-S-Cysteinylglycine. R-S-Glutathione + H2O <=> R-S-Cysteinylglycine + L-Glutamate (R03916, EC 2.3.2.2). Catalysed by gamma-glutamyltranspeptidase / glutathione hydrolase: Smal_1553, Smal_3327.
* R-S-Cysteinylglycine <=> S-Substituted L-cysteine. R-S-Cysteinylglycine + H2O <=> S-Substituted L-cysteine + Glycine (R04951, EC 3.4.11.1). Catalysed by leucyl aminopeptidase: Smal_0261, Smal_0536.
* Glutathione disulfide <=> Glutathione. 2 Glutathione + NADP+ <=> Glutathione disulfide + NADPH + H+ (R00115, EC 1.8.1.7). Catalysed by glutathione reductase (NADPH): Smal_2883.
* Glutathione disulfide <=> Glutathione. Hydrogen peroxide + 2 Glutathione <=> Glutathione disulfide + 2 H2O (R00274, EC 1.11.1.9). Catalysed by glutathione peroxidase: Smal_2618, Smal_2660, Smal_4022.
* Glutathione disulfide <=> Glutathione. 2 Glutathione + ROOH <=> Glutathione disulfide + H2O + ROH (R12578, EC 1.11.1.27). Catalysed by glutaredoxin/glutathione-dependent peroxiredoxin: Smal_3020.
* Nitroalkane <=> Nitrite. Ethylnitronate + Oxygen + Reduced FMN <=> Acetaldehyde + Nitrite + FMN + H2O (R00025, EC 1.13.12.16). Catalysed by nitronate monooxygenase: Smal_1151.
* Peptide <=> L-Proline. Peptide + H2O <=> L-Proline + Peptide (R00135, EC 3.4.11.5). Catalysed by proline iminopeptidase: Smal_0691, Smal_2133.
* 4-Hydroxy-2-oxoglutarate <=> Glyoxylate. 4-Hydroxy-2-oxoglutarate <=> Pyruvate + Glyoxylate (R00470, EC 4.1.3.42). Catalysed by 2-dehydro-3-deoxyphosphogluconate aldolase / (4S)-4-hydroxy-2-oxoglutarate aldolase: Smal_0029, Smal_1527.
* L-Asparagine <=> L-Aspartate. L-Asparagine + H2O <=> L-Aspartate + Ammonia (R00485, EC 3.5.1.1). Catalysed by L-asparaginase: Smal_0713; L-asparaginase / beta-aspartyl-peptidase: Smal_0741.
* L-Asparagine <=> L-Aspartate. ATP + L-Aspartate + L-Glutamine + H2O <=> AMP + Diphosphate + L-Asparagine + L-Glutamate (R00578, EC 6.3.5.4). Catalysed by asparagine synthase (glutamine-hydrolysing): Smal_0474, Smal_1280, Smal_2051, Smal_2639.
* ITP <=> IMP. ITP + H2O <=> IMP + Diphosphate (R00720, EC 3.6.1.66). Catalysed by XTP/dITP diphosphohydrolase: Smal_3272; nucleoside triphosphate diphosphatase: Smal_3078.
* ITP <=> IDP. ATP + IDP <=> ADP + ITP (R00722, EC 2.7.4.6). Catalysed by nucleoside-diphosphate kinase: Smal_1656.
* Ethanol <=> Acetaldehyde. Ethanol + NADP+ <=> Acetaldehyde + NADPH + H+ (R00746, EC 1.1.1.2). Catalysed by alcohol dehydrogenase (NADP+): Smal_3396.
* Ethanol <=> Acetaldehyde. Ethanol + NAD+ <=> Acetaldehyde + NADH + H+ (R00754, EC 1.1.1.1). Catalysed by S-(hydroxymethyl)glutathione dehydrogenase / alcohol dehydrogenase: Smal_3387; alcohol dehydrogenase, propanol-preferring: Smal_0028.
* Dolichyl phosphate D-mannose <=> GDP-mannose + Dolichyl phosphate. GDP-mannose + Dolichyl phosphate <=> GDP + Dolichyl phosphate D-mannose (R01009, EC 2.4.1.83). Catalysed by dolichol-phosphate mannosyltransferase: Smal_0634.
* D-Ribose <=> D-Ribose 5-phosphate. ATP + D-Ribose <=> ADP + D-Ribose 5-phosphate (R01051, EC 2.7.1.15). Catalysed by ribokinase: Smal_0641.
* ADP-ribose <=> D-Ribose 5-phosphate. ADP-ribose + H2O <=> AMP + D-Ribose 5-phosphate (R01054, EC 3.6.1.13, 3.6.1.-). Catalysed by ADP-ribose diphosphatase: Smal_0696; ADP compounds hydrolase: Smal_3080.
* O-Acetyl-L-homoserine <=> L-Homocysteine. O-Acetyl-L-homoserine + Hydrogen sulfide <=> L-Homocysteine + Acetate (R01287, EC 2.5.1.49). Catalysed by O-acetylhomoserine (thiol)-lyase: Smal_3141.
* 2-Oxosuccinamate <=> Oxaloacetate. 2-Oxosuccinamate + H2O <=> Oxaloacetate + Ammonia (R00348, EC 3.5.1.3). Catalysed by omega-amidase: Smal_2697.
* 5-Methylcytosine <=> Thymine. 5-Methylcytosine + H2O <=> Thymine + Ammonia (R01411, EC 3.5.4.1). Catalysed by cytosine/creatinine deaminase: Smal_3461.
* Cob(I)alamin <=> Cobamide coenzyme. ATP + Cob(I)alamin <=> Triphosphate + Cobamide coenzyme (R01492, EC 2.5.1.17). Catalysed by cob(I)alamin adenosyltransferase: Smal_0673.
* Deoxycytidine <=> dCMP. dCMP + H2O <=> Deoxycytidine + Orthophosphate (R01664, EC 3.1.3.5). Catalysed by 5'-nucleotidase: Smal_2603; 5'/3'-nucleotidase: Smal_1458.
* Pyridoxal <=> Pyridoxamine. Pyridoxamine + H2O + Oxygen <=> Pyridoxal + Ammonia + Hydrogen peroxide (R01710, EC 1.4.3.5). Catalysed by pyridoxamine 5'-phosphate oxidase: Smal_3033.
* Pyridoxal <=> Pyridoxine. Pyridoxine + Oxygen <=> Pyridoxal + Hydrogen peroxide (R01711, EC 1.4.3.5). Catalysed by pyridoxamine 5'-phosphate oxidase: Smal_3033.
* (R)-S-Lactoylglutathione <=> (R)-Lactate. (R)-S-Lactoylglutathione + H2O <=> Glutathione + (R)-Lactate (R01736, EC 3.1.2.6). Catalysed by hydroxyacylglutathione hydrolase: Smal_0842.
* 2-Keto-D-gluconic acid <=> D-Gluconic acid. D-Gluconic acid + NADP+ <=> 2-Keto-D-gluconic acid + NADPH + H+ (R01739, EC 1.1.1.215). Catalysed by glyoxylate/hydroxypyruvate/2-ketogluconate reductase: Smal_2855.
* 2-Keto-D-gluconic acid <=> D-Gluconic acid. D-Gluconic acid + FAD <=> 2-Keto-D-gluconic acid + FADH2 (R01741, EC 1.1.99.3). Catalysed by gluconate 2-dehydrogenase (acceptor) , cytochrome c subunit: Smal_1497.
* O-Acetyl-L-homoserine <=> L-Homoserine. Acetyl-CoA + L-Homoserine <=> CoA + O-Acetyl-L-homoserine (R01776, EC 2.3.1.31). Catalysed by homoserine O-acetyltransferase/O-succinyltransferase: Smal_2708, Smal_3051.
* O-Acetyl-L-homoserine <=> L-Homocysteine. O-Acetyl-L-homoserine + Thiosulfate + Thioredoxin + H+ <=> L-Homocysteine + Sulfite + Thioredoxin disulfide + Acetate (R02026). Catalysed by cystathionine gamma-synthase: Smal_3050; O-acetylhomoserine (thiol)-lyase: Smal_3141.
* Arachidonate <=> Phosphatidylcholine. Phosphatidylcholine + H2O <=> 1-Acyl-sn-glycero-3-phosphocholine + Arachidonate (R01317, EC 3.1.1.4). Catalysed by phospholipase A1/A2: Smal_2651.
* Nicotinamide-beta-riboside <=> Nicotinamide D-ribonucleotide. Nicotinamide D-ribonucleotide + H2O <=> Nicotinamide-beta-riboside + Orthophosphate (R02323, EC 3.1.3.5). Catalysed by 5'-nucleotidase: Smal_2603; 5'/3'-nucleotidase: Smal_1458.
* Nicotinamide D-ribonucleotide <=> NAD+. NAD+ + H2O <=> AMP + Nicotinamide D-ribonucleotide (R00103, EC 3.6.1.22, 3.6.1.9). Catalysed by NAD+ diphosphatase: Smal_3700; nucleoside triphosphate diphosphatase: Smal_3078.
* Nicotinamide D-ribonucleotide <=> NAD+. ATP + Nicotinamide D-ribonucleotide <=> Diphosphate + NAD+ (R00137, EC 2.7.7.18). Catalysed by nicotinate-nucleotide adenylyltransferase: Smal_2909.
* Nicotinamide D-ribonucleotide <=> Nicotinate D-ribonucleotide. Nicotinamide D-ribonucleotide + H2O <=> Nicotinate D-ribonucleotide + Ammonia (R02322, EC 3.5.1.42). Catalysed by nicotinamide-nucleotide amidase: Smal_1473.
* Deoxyuridine <=> dUMP. ATP + Deoxyuridine <=> ADP + dUMP (R02099, EC 2.7.1.21). Catalysed by thymidine kinase: Smal_0047.
* Deoxyuridine <=> dUMP. dUMP + H2O <=> Deoxyuridine + Orthophosphate (R02102, EC 3.1.3.5). Catalysed by 5'-nucleotidase: Smal_2603; 5'/3'-nucleotidase: Smal_1458.
* (R)-S-Lactoylglutathione <=> Methylglyoxal. (R)-S-Lactoylglutathione <=> Glutathione + Methylglyoxal (R02530, EC 4.4.1.5). Catalysed by lactoylglutathione lyase: Smal_3496.
* beta-D-Fructose 6-phosphate <=> alpha-D-Glucose 6-phosphate. alpha-D-Glucose 6-phosphate <=> beta-D-Fructose 6-phosphate (R02740, EC 5.3.1.9). Catalysed by glucose-6-phosphate isomerase: Smal_1521.
* 2-Deoxy-D-ribose 5-phosphate <=> Deoxyribose. 2-Deoxy-D-ribose 5-phosphate + ADP <=> Deoxyribose + ATP (R02750, EC 2.7.1.15). Catalysed by ribokinase: Smal_0641.
* 3-Oxoacyl-[acyl-carrier protein] <=> (3R)-3-Hydroxyacyl-[acyl-carrier protein]. (3R)-3-Hydroxyacyl-[acyl-carrier protein] + NADP+ <=> 3-Oxoacyl-[acyl-carrier protein] + NADPH + H+ (R02767, EC 1.1.1.100). Catalysed by 3-oxoacyl-[acyl-carrier protein] reductase: Smal_0872, Smal_1707, Smal_1809, Smal_2069, Smal_2168, Smal_3069, Smal_3830, Smal_3909.
* (3R)-3-Hydroxyacyl-[acyl-carrier protein] <=> trans-2,3-Dehydroacyl-[acyl-carrier protein]. (3R)-3-Hydroxyacyl-[acyl-carrier protein] <=> trans-2,3-Dehydroacyl-[acyl-carrier protein] + H2O (R10208, EC 4.2.1.59). Catalysed by 3-hydroxyacyl-[acyl-carrier protein] dehydratase / trans-2-decenoyl-[acyl-carrier protein] isomerase: Smal_0454; 3-hydroxyacyl-[acyl-carrier-protein] dehydratase: Smal_1255.
* UDP-N-acetylmuramoyl-L-alanyl-gamma-D-glutamyl-L-lysine <=> UDPMurNAc(oyl-L-Ala-D-gamma-Glu-L-Lys-D-Ala-D-Ala). ATP + UDP-N-acetylmuramoyl-L-alanyl-gamma-D-glutamyl-L-lysine + D-Alanyl-D-alanine <=> ADP + Orthophosphate + UDPMurNAc(oyl-L-Ala-D-gamma-Glu-L-Lys-D-Ala-D-Ala) (R04573, EC 6.3.2.10). Catalysed by UDP-N-acetylmuramoyl-tripeptide--D-alanyl-D-alanine ligase: Smal_0599.
* UDPMurNAc(oyl-L-Ala-D-gamma-Glu-L-Lys-D-Ala-D-Ala) <=> MurAc(oyl-L-Ala-D-gamma-Glu-L-Lys-D-Ala-D-Ala)-diphospho-undecaprenol. UDPMurNAc(oyl-L-Ala-D-gamma-Glu-L-Lys-D-Ala-D-Ala) + di-trans,poly-cis-Undecaprenyl phosphate <=> UMP + MurAc(oyl-L-Ala-D-gamma-Glu-L-Lys-D-Ala-D-Ala)-diphospho-undecaprenol (R05629, EC 2.7.8.13). Catalysed by phospho-N-acetylmuramoyl-pentapeptide-transferase: Smal_0600.
* MurAc(oyl-L-Ala-D-gamma-Glu-L-Lys-D-Ala-D-Ala)-diphospho-undecaprenol <=> Undecaprenyl-diphospho-N-acetylmuramoyl-(N-acetylglucosamine)-L-alanyl-gamma-D-glutamyl-L-lysyl-D-alanyl-D-alanine. MurAc(oyl-L-Ala-D-gamma-Glu-L-Lys-D-Ala-D-Ala)-diphospho-undecaprenol + UDP-N-acetyl-alpha-D-glucosamine <=> Undecaprenyl-diphospho-N-acetylmuramoyl-(N-acetylglucosamine)-L-alanyl-gamma-D-glutamyl-L-lysyl-D-alanyl-D-alanine + UDP (R05662, EC 2.4.1.227). Catalysed by UDP-N-acetylglucosamine--N-acetylmuramyl-(pentapeptide) pyrophosphoryl-undecaprenol N-acetylglucosamine transferase: Smal_0602.
* XTP <=> Xanthosine 5'-phosphate. XTP + H2O <=> Xanthosine 5'-phosphate + Diphosphate (R02720, EC 3.6.1.66). Catalysed by XTP/dITP diphosphohydrolase: Smal_3272.
* Tropine <=> Tropinone. Tropine + NADP+ <=> Tropinone + NADPH + H+ (R02832, EC 1.1.1.206). Catalysed by tropinone reductase I: Smal_3595.
* Pantetheine <=> Pantetheine 4'-phosphate. ATP + Pantetheine <=> ADP + Pantetheine 4'-phosphate (R02971, EC 2.7.1.33). Catalysed by type III pantothenate kinase: Smal_0234.
* UDP-N-acetylmuramoyl-L-alanine <=> UDP-N-acetylmuramate. ATP + UDP-N-acetylmuramate + L-Alanine <=> ADP + Orthophosphate + UDP-N-acetylmuramoyl-L-alanine (R03193, EC 6.3.2.8). Catalysed by UDP-N-acetylmuramate--alanine ligase: Smal_0603.
* O-Acetyl-L-homoserine <=> L-Cystathionine. O-Acetyl-L-homoserine + L-Cysteine <=> L-Cystathionine + Acetate (R03217, EC 2.5.1.48). Catalysed by cystathionine gamma-synthase: Smal_3050.
* 2-Carboxy-2,5-dihydro-5-oxofuran-2-acetate <=> 2-Oxo-2,3-dihydrofuran-5-acetate. 2-Carboxy-2,5-dihydro-5-oxofuran-2-acetate <=> 2-Oxo-2,3-dihydrofuran-5-acetate + CO2 (R03470, EC 4.1.1.44). Catalysed by 4-carboxymuconolactone decarboxylase: Smal_0161.
* 3'-AMP <=> Adenosine. 3'-AMP + H2O <=> Adenosine + Orthophosphate (R01562, EC 3.1.3.6). Catalysed by 5'/3'-nucleotidase: Smal_1458.
* 3'-UMP <=> Uridine. 3'-UMP + H2O <=> Uridine + Orthophosphate (R01877, EC 3.1.3.6). Catalysed by 5'/3'-nucleotidase: Smal_1458.
* Carbamate <=> Carbamoyl phosphate. ATP + Carbamate <=> ADP + Carbamoyl phosphate (R01395, EC 6.3.5.5). Catalysed by carbamoyl-phosphate synthase large subunit: Smal_1812; carbamoyl-phosphate synthase small subunit: Smal_1811.
* L-Selenocysteine <=> L-Alanine + Hydrogen selenide. L-Selenocysteine + Reduced acceptor <=> Hydrogen selenide + L-Alanine + Acceptor (R03599, EC 4.4.1.16). Catalysed by cysteine desulfurase / selenocysteine lyase: Smal_0997.
* Hydrogen selenide <=> Selenophosphoric acid. ATP + Hydrogen selenide + H2O <=> AMP + Selenophosphoric acid + Orthophosphate (R03595, EC 2.7.9.3). Catalysed by selenide, water dikinase: Smal_3267.
* Selenophosphoric acid <=> L-Selenocysteinyl-tRNA(Sec). L-Seryl-tRNA(Sec) + Selenophosphoric acid <=> L-Selenocysteinyl-tRNA(Sec) + Orthophosphate (R08219, EC 2.9.1.1). Catalysed by L-seryl-tRNA(Ser) seleniumtransferase: Smal_3265.
* Linoleate <=> Phosphatidylcholine. Phosphatidylcholine + H2O <=> 1-Acyl-sn-glycero-3-phosphocholine + Linoleate (R07064, EC 3.1.1.4). Catalysed by phospholipase A1/A2: Smal_2651.
* Glutaminyl-tRNA <=> L-Glutamine. ATP + L-Glutamine + tRNA(Gln) <=> AMP + Diphosphate + Glutaminyl-tRNA (R03652, EC 6.1.1.18). Catalysed by glutaminyl-tRNA synthetase: Smal_0682.
* Phylloquinone <=> Phylloquinol. Phylloquinone + NADH + H+ <=> Phylloquinol + NAD+ (R03816, EC 1.6.5.2). Catalysed by NAD(P)H dehydrogenase (quinone): Smal_1807, Smal_2429, Smal_3642; NAD(P)H dehydrogenase (quinone): Smal_0715.
* 3'-CMP <=> Cytidine. 3'-CMP + H2O <=> Cytidine + Orthophosphate (R02370, EC 3.1.3.6). Catalysed by 5'/3'-nucleotidase: Smal_1458.
* 3-Hydroxyisovaleryl-CoA <=> 3-Methylcrotonyl-CoA. 3-Hydroxyisovaleryl-CoA <=> 3-Methylcrotonyl-CoA + H2O (R04137, EC 4.2.1.17). Catalysed by 3-hydroxyacyl-CoA dehydrogenase / enoyl-CoA hydratase / 3-hydroxybutyryl-CoA epimerase: Smal_2982.
* Globoside <=> alpha-D-Galactosyl-(1->4)-beta-D-galactosyl-(1->4)-beta-D-glucosyl-(1<->1)-ceramide. alpha-D-Galactosyl-(1->4)-beta-D-galactosyl-(1->4)-beta-D-glucosyl-(1<->1)-ceramide + N-Acetyl-D-galactosamine <=> Globoside + H2O (R04184, EC 3.2.1.52). Catalysed by hexosaminidase: Smal_3427.
* (2S,3S)-3-Hydroxy-2-methylbutanoyl-CoA <=> 2-Methylacetoacetyl-CoA. (2S,3S)-3-Hydroxy-2-methylbutanoyl-CoA + NAD+ <=> 2-Methylacetoacetyl-CoA + NADH + H+ (R04203, EC 1.1.1.35). Catalysed by 3-hydroxyacyl-CoA dehydrogenase / enoyl-CoA hydratase / 3-hydroxybutyryl-CoA epimerase: Smal_2982.
* (2S,3S)-3-Hydroxy-2-methylbutanoyl-CoA <=> 2-Methylbut-2-enoyl-CoA. (2S,3S)-3-Hydroxy-2-methylbutanoyl-CoA <=> 2-Methylbut-2-enoyl-CoA + H2O (R04204, EC 4.2.1.17). Catalysed by 3-hydroxyacyl-CoA dehydrogenase / enoyl-CoA hydratase / 3-hydroxybutyryl-CoA epimerase: Smal_2982.
* 4-Hydroxyphenylethanol <=> 4-Hydroxyphenylacetaldehyde. 4-Hydroxyphenylethanol + NAD+ <=> 4-Hydroxyphenylacetaldehyde + NADH + H+ (R04304, EC 1.1.1.90). Catalysed by aryl-alcohol dehydrogenase: Smal_3489.
* O-1-Alk-1-enyl-2-acyl-sn-glycero-3-phosphoethanolamine <=> 1-Alkenyl-2-acylglycerol. O-1-Alk-1-enyl-2-acyl-sn-glycero-3-phosphoethanolamine + H2O <=> 1-Alkenyl-2-acylglycerol + Ethanolamine phosphate (R07381, EC 3.1.4.3). Catalysed by phospholipase C: Smal_1494.
* N-Acetyl-D-galactosaminyl-(N-acetylneuraminyl)-D-galactosyl-D-glucosylceramide <=> GM3. N-Acetyl-D-galactosaminyl-(N-acetylneuraminyl)-D-galactosyl-D-glucosylceramide + H2O <=> GM3 + N-Acetyl-D-galactosamine (R04586, EC 3.2.1.52). Catalysed by hexosaminidase: Smal_3427.
* Phenylpropanoate <=> cis-3-(Carboxy-ethyl)-3,5-cyclo-hexadiene-1,2-diol. Phenylpropanoate + Oxygen + NADH + H+ <=> cis-3-(Carboxy-ethyl)-3,5-cyclo-hexadiene-1,2-diol + NAD+ (R06782, EC 1.14.12.19). Catalysed by 3-phenylpropionate/trans-cinnamate dioxygenase ferredoxin component: Smal_0994.
* Se-Methyl-L-selenocysteine <=> Methaneselenol. Se-Methyl-L-selenocysteine + H2O <=> Pyruvate + Ammonia + Methaneselenol (R09366, EC 4.4.1.1). Catalysed by cystathionine gamma-lyase: Smal_0489.
* L-Selenocysteine <=> L-Selenocystathionine. O-Phosphorylhomoserine + L-Selenocysteine <=> L-Selenocystathionine + Orthophosphate (R04944, EC 2.5.1.48). Catalysed by cystathionine gamma-synthase: Smal_3050.
* Selenohomocysteine <=> L-Selenomethionine. Selenohomocysteine + 5-Methyltetrahydropteroyltri-L-glutamate <=> L-Selenomethionine + Tetrahydropteroyltri-L-glutamate (R09365, EC 2.1.1.13, 2.1.1.14). Catalysed by 5-methyltetrahydrofolate--homocysteine methyltransferase: Smal_2611, Smal_2612; 5-methyltetrahydropteroyltriglutamate--homocysteine methyltransferase: Smal_2042.
* L-Selenomethionine <=> Methaneselenol. L-Selenomethionine + H2O <=> Methaneselenol + Ammonia + 2-Oxobutanoate (R04770, EC 4.4.1.1). Catalysed by cystathionine gamma-lyase: Smal_0489.
* L-Selenomethionine <=> Selenomethionyl-tRNA(Met). ATP + L-Selenomethionine + tRNA(Met) <=> AMP + Diphosphate + Selenomethionyl-tRNA(Met) (R04773, EC 6.1.1.10). Catalysed by methionyl-tRNA synthetase: Smal_2926.
* L-Selenocysteine <=> L-Selenocystathionine. O-Succinyl-L-homoserine + L-Selenocysteine <=> L-Selenocystathionine + Succinate (R04946, EC 2.5.1.48). Catalysed by cystathionine gamma-synthase: Smal_3050.
* GA2 <=> Lactosylceramide. GA2 + H2O <=> Lactosylceramide + N-Acetyl-D-galactosamine (R03492, EC 3.2.1.52). Catalysed by hexosaminidase: Smal_3427.
* Guanosine 3'-phosphate <=> Guanosine. Guanosine 3'-phosphate + H2O <=> Guanosine + Orthophosphate (R02148, EC 3.1.3.6). Catalysed by 5'/3'-nucleotidase: Smal_1458.
* trans-3-Chloroallyl aldehyde <=> trans-3-Chloro-2-propene-1-ol. trans-3-Chloro-2-propene-1-ol + NAD+ <=> trans-3-Chloroallyl aldehyde + NADH + H+ (R05233, EC 1.1.1.1). Catalysed by S-(hydroxymethyl)glutathione dehydrogenase / alcohol dehydrogenase: Smal_3387; alcohol dehydrogenase, propanol-preferring: Smal_0028.
* cis-3-Chloroallyl aldehyde <=> cis-3-Chloro-2-propene-1-ol. cis-3-Chloro-2-propene-1-ol + NAD+ <=> cis-3-Chloroallyl aldehyde + NADH + H+ (R05234, EC 1.1.1.1). Catalysed by S-(hydroxymethyl)glutathione dehydrogenase / alcohol dehydrogenase: Smal_3387; alcohol dehydrogenase, propanol-preferring: Smal_0028.
* cis-2-Chloro-4-carboxymethylenebut-2-en-1,4-olide <=> 2-Chloromaleylacetate. cis-2-Chloro-4-carboxymethylenebut-2-en-1,4-olide + H2O <=> 2-Chloromaleylacetate (R05511, EC 3.1.1.45). Catalysed by carboxymethylenebutenolidase: Smal_2866.
* 1-(1-Alkenyl)-sn-glycero-3-phosphoethanolamine <=> O-1-Alk-1-enyl-2-acyl-sn-glycero-3-phosphoethanolamine. O-1-Alk-1-enyl-2-acyl-sn-glycero-3-phosphoethanolamine + H2O <=> 1-(1-Alkenyl)-sn-glycero-3-phosphoethanolamine + Carboxylate (R07379, EC 3.1.1.4). Catalysed by phospholipase A1/A2: Smal_2651.
* 4-Fluoromuconolactone <=> 2-Maleylacetate. 4-Fluoromuconolactone + H2O <=> 2-Maleylacetate + Hydrofluoric acid (R08121, EC 3.1.1.45). Catalysed by carboxymethylenebutenolidase: Smal_2866.
* Linamarin <=> Acetone cyanohydrin. Linamarin + H2O <=> Acetone cyanohydrin + beta-D-Glucose (R10040, EC 3.2.1.21). Catalysed by beta-glucosidase: Smal_0331, Smal_2371.
* (S)-2-Aminobutanoate <=> 2-Oxobutanoate. (S)-2-Aminobutanoate + 2-Oxoglutarate <=> 2-Oxobutanoate + L-Glutamate (R10991, EC 2.6.1.42). Catalysed by branched-chain amino acid aminotransferase: Smal_0708.
* (S)-2-Aminobutanoate <=> gamma-L-Glutamyl-L-2-aminobutyrate. ATP + L-Glutamate + (S)-2-Aminobutanoate <=> ADP + Orthophosphate + gamma-L-Glutamyl-L-2-aminobutyrate (R10993, EC 6.3.2.2). Catalysed by glutamate---cysteine ligase: Smal_3398.
* gamma-L-Glutamyl-L-2-aminobutyrate <=> Ophthalmate. ATP + gamma-L-Glutamyl-L-2-aminobutyrate + Glycine <=> ADP + Orthophosphate + Ophthalmate (R10994, EC 6.3.2.3). Catalysed by glutathione synthase: Smal_3090.
* UDP-N-acetylmuramoyl-L-alanine <=> UDP-N-acetyl-alpha-D-muramoyl-L-alanyl-L-glutamate. ATP + UDP-N-acetylmuramoyl-L-alanine + L-Glutamate <=> ADP + Orthophosphate + UDP-N-acetyl-alpha-D-muramoyl-L-alanyl-L-glutamate (R12272, EC 6.3.2.53). Catalysed by UDP-N-acetylmuramoyl-L-alanine---L-glutamate ligase: Smal_1013.
* UDP-N-acetyl-alpha-D-muramoyl-L-alanyl-L-glutamate <=> UDP-N-acetylmuramoyl-L-alanyl-D-glutamate. ATP + UDP-N-acetyl-alpha-D-muramoyl-L-alanyl-L-glutamate + H2O <=> AMP + Diphosphate + UDP-N-acetylmuramoyl-L-alanyl-D-glutamate (R12271, EC 5.1.1.23). Catalysed by UDP-N-acetyl-alpha-D-muramoyl-L-alanyl-L-glutamate epimerase: Smal_1012.
* Daidzin <=> Daidzein. Daidzin + H2O <=> Daidzein + beta-D-Glucose (R13051, EC 3.2.1.21). Catalysed by beta-glucosidase: Smal_0331, Smal_2371.
* Acyl-[acyl-carrier protein] + Malonyl-[acyl-carrier protein] <=> 3-Oxoacyl-[acyl-carrier protein] + CO2 + Acyl-carrier protein (R02768, EC 2.3.1.179, 2.3.1.41). Catalysed by 3-oxoacyl-[acyl-carrier-protein] synthase I: Smal_0453, Smal_3911; 3-oxoacyl-[acyl-carrier-protein] synthase II: Smal_0874, Smal_3908.

Other genes on the map
* Smal_1361: ubiquinol-cytochrome c reductase, iron-sulfur subunit [K00411; EC 7.1.1.8]
* Smal_1362: Cytochrome b/b6 domain [K00412]
* Smal_1363: cytochrome c1 [K00413]
* Smal_2714: cyd operon protein YbgT [K00424; EC 7.1.1.7]
* Smal_0042: fatty acid desaturase [K00507; EC 1.14.19.1]
* Smal_1957: Stearoyl-CoA 9-desaturase [K00507; EC 1.14.19.1]
* Smal_3517: ATP synthase F0, [K02108]
* Smal_3515: ATP synthase F0, [K02109]
* Smal_3516: ATP synthase F0, [K02110]
* Smal_3513: ATP synthase F1, alpha subunit [K02111; EC 7.1.2.2, 7.2.2.1]
* Smal_3511: ATP synthase F1, beta subunit [K02112; EC 7.1.2.2, 7.2.2.1]
* Smal_3514: ATP synthase F1, delta subunit [K02113]
* Smal_3510: ATP synthase F1, epsilon subunit [K02114]
* Smal_3512: ATP synthase F1, gamma subunit [K02115]
* Smal_0313: cytochrome c oxidase assembly protein CtaG/Cox11 [K02258]
* Smal_0311: cytochrome c oxidase, subunit I [K02274; EC 7.1.1.9]
* Smal_0310: cytochrome c oxidase, subunit II [K02275; EC 7.1.1.9]
* Smal_0314: cytochrome c oxidase subunit III [K02276; EC 7.1.1.9]
* Smal_1142: cytochrome o ubiquinol oxidase, subunit III [K02299]
* Smal_3793: cytochrome o ubiquinol oxidase, subunit III [K02299]
* Smal_1143: cytochrome o ubiquinol oxidase subunit IV [K02300]
* Smal_3792: cytochrome o ubiquinol oxidase subunit IV [K02300]
* Smal_3581: O-antigen ligase [K02847; EC 2.4.99.26]
* Smal_0597: Peptidoglycan glycosyltransferase [K03587; EC 3.4.16.4]
* Smal_3554: Peptidoglycan glycosyltransferase [K03587; EC 3.4.16.4]
* Smal_3058: monofunctional biosynthetic peptidoglycan transglycosylase [K03814; EC 2.4.99.28]
* Smal_3604: FAD-dependent pyridine nucleotide-disulphide oxidoreductase [K03885; EC 1.6.5.9]
* Smal_3095: penicillin-binding protein 1B [K05365; EC 2.4.99.28, 3.4.16.4]
* Smal_3241: penicillin-binding protein, 1A family [K05366; EC 2.4.99.28, 3.4.16.4]
* Smal_3022: penicillin-binding protein 1C [K05367; EC 2.4.99.28]
* Smal_3451: penicillin-binding protein 2 [K05515; EC 3.4.16.4]
* Smal_3446: Serine-type D-Ala-D-Ala carboxypeptidase [K07258; EC 3.4.16.4]
* Smal_3640: Serine-type D-Ala-D-Ala carboxypeptidase [K07258; EC 3.4.16.4]
* Smal_1102: peptidase M15B and M15C DD-carboxypeptidase VanY/endolysin [K07260; EC 3.4.17.14]
* Smal_0157: cytochrome c class I [K08738]
* Smal_2285: fatty acid desaturase [K22769; EC 1.14.19.-]
* Smal_2286: oxidoreductase FAD/NAD(P)-binding domain protein [K22770]
* Smal_1778: N-acylglucosamine 2-epimerase [K29027; EC 5.3.1.7]

Modules complete in this genome
* Valine/isoleucine biosynthesis, pyruvate => valine / 2-oxobutanoate => isoleucine (M00019)
* Shikimate pathway, phosphoenolpyruvate + erythrose-4P => chorismate (M00022)
* Tryptophan biosynthesis, chorismate => tryptophan (M00023)
* Phenylalanine biosynthesis, chorismate => phenylpyruvate => phenylalanine (M00024)
* Tyrosine biosynthesis, chorismate => HPP => tyrosine (M00025)
* Riboflavin biosynthesis, plants and bacteria, GTP => riboflavin/FMN/FAD (M00125)
* Tetrahydrofolate biosynthesis, GTP => THF (M00126)
* Histidine biosynthesis, PRPP => histidine (M00026)
* Ornithine biosynthesis, glutamate => ornithine (M00028)
* De novo purine biosynthesis, PRPP + glutamine => IMP (M00048)
* Adenine ribonucleotide biosynthesis, IMP => ADP,ATP (M00049)
* Guanine ribonucleotide biosynthesis, IMP => GDP,GTP (M00050)
* Pyrimidine ribonucleotide biosynthesis, UMP => UDP/UTP,CDP/CTP (M00052)
* Deoxyribonucleotide biosynthesis, ADP/GDP/CDP/UDP => dATP/dGTP/dCTP/dUTP (M00053)
* Methionine salvage pathway (M00034)
* Leucine degradation, leucine => acetoacetate + acetyl-CoA (M00036)
* beta-Oxidation, acyl-CoA synthesis (M00086)
* CMP-KDO biosynthesis, ribulose-5P => CMP-KDO (M00063)
* Cytochrome bd ubiquinol oxidase (M00153)
* Cysteine biosynthesis, homocysteine + serine => cysteine (M00338)
* Tyrosine degradation, tyrosine => homogentisate (M00044)
* Histidine degradation, histidine => N-formiminoglutamate => glutamate (M00045)
* NADH:quinone oxidoreductase, prokaryotes (M00144)
* Succinate dehydrogenase, prokaryotes (M00149)
* Citrate cycle, first carbon oxidation, oxaloacetate => 2-oxoglutarate (M00010)
* Citrate cycle, second carbon oxidation, 2-oxoglutarate => oxaloacetate (M00011)
* Glyoxylate cycle (M00012)
* Glycolysis, core module involving three-carbon compounds (M00002)
* Pentose phosphate pathway (Pentose phosphate cycle) (M00004)
* PRPP biosynthesis, ribose-5P => PRPP (M00005)
* Pentose phosphate pathway, oxidative phase, glucose-6P => ribulose-5P (M00006)
* Glycolysis (Embden-Meyerhof pathway), glucose => pyruvate (M00001)
* Glutathione biosynthesis, glutamate => glutathione (M00118)
* Pantothenate biosynthesis, valine/L-aspartate => pantothenate (M00119)
* Pentose phosphate pathway, non-oxidative phase, fructose-6P => ribose-5P (M00007)
* Entner-Doudoroff pathway, glucose-6P => glyceraldehyde-3P + pyruvate (M00008)
* Citrate cycle (TCA cycle, Krebs cycle) (M00009)
* Proline biosynthesis, glutamate => proline (M00015)
* Lysine biosynthesis, succinyl-DAP pathway, aspartate => lysine (M00016)
* Threonine biosynthesis, aspartate => homoserine => threonine (M00018)
* Coenzyme A biosynthesis, pantothenate => CoA (M00120)
* Heme biosynthesis, plants and bacteria, glutamate => heme (M00121)
* Biotin biosynthesis, pimeloyl-ACP/CoA => biotin (M00123)
* Cytochrome bc1 complex respiratory unit (M00151)
* Cytochrome c oxidase, prokaryotes (M00155)
* UDP-Glc biosynthesis, Glc => UDP-Glc (M00549)
* Betaine biosynthesis, choline => betaine (M00555)
* Glycine cleavage system (M00621)
* Cytochrome o ubiquinol oxidase (M00417)
* Isoleucine biosynthesis, threonine => 2-oxobutanoate => isoleucine (M00570)
* F-type ATPase, prokaryotes and chloroplasts (M00157)
* Leucine biosynthesis, 2-oxoisovalerate => 2-oxoisocaproate (M00432)
* Fatty acid biosynthesis, initiation (M00082)
* Fatty acid biosynthesis, elongation (M00083)
* CAM (Crassulacean acid metabolism), dark (M00168)
* Pyruvate oxidation, pyruvate => acetyl-CoA (M00307)
* beta-Oxidation (M00087)
* Phosphatidylethanolamine (PE) biosynthesis, PA => PS => PE (M00093)
* dTDP-L-Rha biosynthesis, Glc-1P => dTDP-L-Rha (M00793)
* Arginine biosynthesis, glutamate => acetylcitrulline => arginine (M00845)
* Lipoic acid biosynthesis, plants and bacteria, octanoyl-ACP => dihydrolipoyl-E2/H (M00881)
* Pyrimidine deoxyribonucleotide biosynthesis, UDP => dTTP (M00938)
* Proline degradation, proline => glutamate (M00970)
* UDP-GlcNAc biosynthesis, prokaryotes, Fru-6P => UDP-GlcNAc (M00909)
* Adenine ribonucleotide degradation, AMP => Urate (M00958)
* UDP-MurNAc biosynthesis, Fru-6P => UDP-MurNAc (M00995)
* PreQ1 biosynthesis, GTP => 7-Aminomethyl-7-deazaguanine (M00988)
* UDP-GlcA/GalA biosynthesis, UDP-Glc => UDP-GlcA => UDP-GalA (M00999)
* UDP-MurNAc biosynthesis, anhMurNAc => UDP-MurNAc (M00996)
* Methylcitrate cycle (M00982)
* GDP-Man biosynthesis, Fru-6P => GDP-Man (M01000)
